anthranilate degradation II (aerobic) in an organism or community that the file does not name
Subsystem of bsubtilis (hollowjellyfish0405/GEM-Analysis-gapseq-AlphaGEM-Zebrafish), a genome-scale metabolic model of an organism or community that the file does not name. It holds 4 reactions and 5 genes.

- ATP + CoA + Anthranilate → PPi + AMP + Anthranilyl-CoA in the cytosol. Anthranilate:CoA ligase (AMP-forming) (EC 6.2.1.32), encoded by sp_C0SPB0_C0SPB0 or sp_O07610_O07610 or sp_P39062_P39062 or sp_P94547_P94547.
- 2 H+ + O2 + 2 NADH + Anthranilyl-CoA → H2O + 2 NAD + 2-Amino-5-oxo-cyclohex-1-enecarboxy-CoA in the cytosol. anthranilyl-CoA,NADH:oxygen oxidoreductase (de-aromatizing) (EC 1.14.13.40), encoded by sp_P54550_P54550.
- 2 H+ + O2 + 2 NADPH + Anthranilyl-CoA → H2O + 2 NADP + 2-Amino-5-oxo-cyclohex-1-enecarboxy-CoA in the cytosol. anthranilyl-CoA,NADH:oxygen oxidoreductase (de-aromatizing) (EC 1.14.13.40), encoded by sp_P54550_P54550.
- ATP + CoA + N-Methylanthranilate → PPi + AMP + N-Methylanthraniloyl-CoA in the cytosol. N-Methylanthranilate:CoA ligase (AMP-forming) (EC 6.2.1.32), encoded by sp_C0SPB0_C0SPB0 or sp_O07610_O07610 or sp_P39062_P39062 or sp_P94547_P94547.

Genes: sp_C0SPB0_C0SPB0, sp_O07610_O07610, sp_P39062_P39062, sp_P94547_P94547, sp_P54550_P54550